One subsystem of ecModel_batch (SysBioChalmers/EnzymeConstrained_humanModels), a genome-scale metabolic model of Homo sapiens: 954 reactions and 113 genes (part 1 of 5).

- H+ + leukotriene E4 + NADPH + O2 -> 20-hydroxy-LTE4 + H2O + NADP+ in the peroxisome. HMR_1287 (EC 1.14.13.34), no gene assigned.
- 20-hydroxy-LTE4 [peroxisome] + NAD+ [peroxisome] + 1.5288e-07 prot_P11766 [extracellular] -> 20-oxo-LTE4 [peroxisome] + H+ [peroxisome] + NADH [peroxisome]. (No1), encoded by ADH5.
- 20-oxo-LTE4 + H2O + NAD+ -> pmet_HMR_1289 in the peroxisome. (arm), encoded by ALDH3A2 or ALDH1B1 or ALDH9A1.
- 7.9365e-05 prot_P51648 [extracellular] + pmet_HMR_1289 [peroxisome] -> 20-COOH-LTE4 [peroxisome] + 2 H+ [peroxisome] + NADH [peroxisome]. (No1), encoded by ALDH3A2.
- 20-COOH-LTE4 + ATP + CoA -> pmet_HMR_1290_REV in the peroxisome. (reversible) (arm), encoded by ACSL4 or ACSL3 or SLC27A2 or ACSL1 or ACSL5.
- 0.0095785 prot_O60488 [extracellular] + pmet_HMR_1290_REV [peroxisome] -> 20-COOH-LTE4-CoA [peroxisome] + AMP [peroxisome] + PPi [peroxisome]. (reversible) (No1), encoded by ACSL4.
- 20-COOH-LTE4-CoA + AMP + PPi -> pmet_HMR_1290 in the peroxisome. (arm), encoded by ACSL4 or ACSL3 or SLC27A2 or ACSL1 or ACSL5.
- 0.00023148 prot_O60488 [extracellular] + pmet_HMR_1290 [peroxisome] -> 20-COOH-LTE4 [peroxisome] + ATP [peroxisome] + CoA [peroxisome]. (No1), encoded by ACSL4.
- 0.00023148 prot_O95573 [extracellular] + pmet_HMR_1290 [peroxisome] -> 20-COOH-LTE4 [peroxisome] + ATP [peroxisome] + CoA [peroxisome]. (No2), encoded by ACSL3.
- 0.00023148 prot_O14975 [extracellular] + pmet_HMR_1290 [peroxisome] -> 20-COOH-LTE4 [peroxisome] + ATP [peroxisome] + CoA [peroxisome]. (No3), encoded by SLC27A2.
- 0.00023148 prot_P33121 [extracellular] + pmet_HMR_1290 [peroxisome] -> 20-COOH-LTE4 [peroxisome] + ATP [peroxisome] + CoA [peroxisome]. (No4), encoded by ACSL1.
- 0.00023148 prot_Q9ULC5 [extracellular] + pmet_HMR_1290 [peroxisome] -> 20-COOH-LTE4 [peroxisome] + ATP [peroxisome] + CoA [peroxisome]. (No5), encoded by ACSL5.
- 20-COOH-LTE4-CoA + O2 -> pmet_HMR_1291 in the peroxisome. (arm), encoded by ACOX3 or ACOX1.
- 12.8601 prot_O15254 [extracellular] + pmet_HMR_1291 [peroxisome] -> (18E)-20-oxo-20-CoA-LTE4 [peroxisome] + H2O2 [peroxisome]. (No1), encoded by ACOX3.
- (18E)-20-oxo-20-CoA-LTE4 [peroxisome] + H2O [peroxisome] + 1.5288e-07 prot_P40939 [extracellular] + 1.5288e-07 prot_Q08426 [extracellular] + 1.5288e-07 prot_O75521 [extracellular] + 1.5288e-07 prot_P42126 [extracellular] -> 18(R)-hydroxy-20-oxo-20-CoA-LTE4 [peroxisome]. (No1), encoded by HADHA and EHHADH and ECI1 and ECI2.
- 18(R)-hydroxy-20-oxo-20-CoA-LTE4 [peroxisome] + NAD+ [peroxisome] + 1.5288e-07 prot_Q08426 [extracellular] + 1.5288e-07 prot_P09110 [extracellular] + 1.5288e-07 prot_P51659 [extracellular] -> 20-COOH-18-oxo-LTE4-CoA [peroxisome] + H+ [peroxisome] + NADH [peroxisome]. (No1), encoded by ACAA1 and EHHADH and HSD17B4.
- 20-COOH-18-oxo-LTE4-CoA [peroxisome] + CoA [peroxisome] + 1.8769e-05 prot_P09110 [extracellular] + 1.8769e-05 prot_Q9ULV0 [extracellular] -> acetyl-CoA [peroxisome] + omega-COOH-dinor-LTE4-CoA [peroxisome]. (No1), encoded by ACAA1 and MYO5B.
- O2 + omega-COOH-dinor-LTE4-CoA -> pmet_HMR_1296 in the peroxisome. (arm), encoded by ACAA1 or ACOX3 or ACOX1 or ACOX2.
- 1.8769e-05 prot_P09110 [extracellular] + pmet_HMR_1296 [peroxisome] -> 18-COOH-(16E)-dinor-LTE5-CoA [peroxisome] + H2O2 [peroxisome]. (No1), encoded by ACAA1.
- 18-COOH-(16E)-dinor-LTE5-CoA + H+ + NADPH -> pmet_HMR_1297_REV in the peroxisome. (reversible) (arm), encoded by DECR1 or DECR2.
- 2.924e-05 prot_Q16698 [extracellular] + pmet_HMR_1297_REV [peroxisome] -> 18-COOH-(15E)-dinor-LTE4-CoA [peroxisome] + NADP+ [peroxisome]. (reversible) (No1), encoded by DECR1.
- 18-COOH-(15E)-dinor-LTE4-CoA + NADP+ -> pmet_HMR_1297 in the peroxisome. (arm), encoded by DECR1 or DECR2.
- 6.4094e-05 prot_Q16698 [extracellular] + pmet_HMR_1297 [peroxisome] -> 18-COOH-(16E)-dinor-LTE5-CoA [peroxisome] + H+ [peroxisome] + NADPH [peroxisome]. (No1), encoded by DECR1.
- 6.4094e-05 prot_Q9NUI1 [extracellular] + pmet_HMR_1297 [peroxisome] -> 18-COOH-(16E)-dinor-LTE5-CoA [peroxisome] + H+ [peroxisome] + NADPH [peroxisome]. (No2), encoded by DECR2.
- 18-COOH-(15E)-dinor-LTE4-CoA [peroxisome] + 1.5288e-07 prot_P40939 [extracellular] + 1.5288e-07 prot_Q08426 [extracellular] + 1.5288e-07 prot_O75521 [extracellular] + 1.5288e-07 prot_P42126 [extracellular] -> 16e-18-oxo-18-CoA-dinor-LTE4 [peroxisome]. (reversible) (No1), encoded by HADHA and EHHADH and ECI1 and ECI2.
- 16e-18-oxo-18-CoA-dinor-LTE4 [peroxisome] + 1.5288e-07 prot_P40939 [extracellular] + 1.5288e-07 prot_Q08426 [extracellular] + 1.5288e-07 prot_O75521 [extracellular] + 1.5288e-07 prot_P42126 [extracellular] -> 18-COOH-(15E)-dinor-LTE4-CoA [peroxisome]. (No1), encoded by HADHA and EHHADH and ECI1 and ECI2.
- 16e-18-oxo-18-CoA-dinor-LTE4 [peroxisome] + H2O [peroxisome] + 1.5288e-07 prot_P40939 [extracellular] + 1.5288e-07 prot_Q08426 [extracellular] + 1.5288e-07 prot_O75521 [extracellular] + 1.5288e-07 prot_P42126 [extracellular] -> 16(S)-hydroxy-18-oxo-18-CoA-LTE4 [peroxisome]. (No1), encoded by HADHA and EHHADH and ECI1 and ECI2.
- 16(S)-hydroxy-18-oxo-18-CoA-LTE4 [peroxisome] + NAD+ [peroxisome] + 1.5288e-07 prot_Q08426 [extracellular] + 1.5288e-07 prot_P09110 [extracellular] + 1.5288e-07 prot_P51659 [extracellular] -> 16,18-oxo-18-CoA-dinor-LTE4 [peroxisome] + H+ [peroxisome] + NADH [peroxisome]. (No1), encoded by ACAA1 and EHHADH and HSD17B4.
- 16e-18-oxo-18-CoA-dinor-LTE4 [peroxisome] + CoA [peroxisome] + H2O [peroxisome] + 1.8769e-05 prot_P09110 [extracellular] + 1.8769e-05 prot_Q9ULV0 [extracellular] -> acetyl-CoA [peroxisome] + 5 H+ [peroxisome] + omega-COOH-tetranor-LTE3-CoA [peroxisome]. (No1), encoded by ACAA1 and MYO5B.
- 3 H+ + O2 + omega-COOH-tetranor-LTE3-CoA -> pmet_HMR_1303 in the peroxisome. (arm), encoded by ACOX3 or ACOX1.
- 12.8601 prot_O15254 [extracellular] + pmet_HMR_1303 [peroxisome] -> (13E)-tetranor-16-oxo-16-CoA-LTE4 [peroxisome] + H2O2 [peroxisome]. (No1), encoded by ACOX3.
- (13E)-tetranor-16-oxo-16-CoA-LTE4 + H2O -> pmet_HMR_1304 in the peroxisome. (arm), encoded by ACOT7 or ACOT2 or ACOT1.
- 8.4175e-07 prot_O00154 [extracellular] + pmet_HMR_1304 [peroxisome] -> (13E)-tetranor-16-carboxy-LTE4 [peroxisome] + CoA [peroxisome] + H+ [peroxisome]. (No1), encoded by ACOT7.
- 8.4175e-07 prot_P49753 [extracellular] + pmet_HMR_1304 [peroxisome] -> (13E)-tetranor-16-carboxy-LTE4 [peroxisome] + CoA [peroxisome] + H+ [peroxisome]. (No2), encoded by ACOT2.
- 8.4175e-07 prot_Q86TX2 [extracellular] + pmet_HMR_1304 [peroxisome] -> (13E)-tetranor-16-carboxy-LTE4 [peroxisome] + CoA [peroxisome] + H+ [peroxisome]. (No3), encoded by ACOT1.
- 12.8601 prot_Q15067 [extracellular] + pmet_HMR_1303 [peroxisome] -> (13E)-tetranor-16-oxo-16-CoA-LTE4 [peroxisome] + H2O2 [peroxisome]. (No2), encoded by ACOX1.
- 2.924e-05 prot_Q9NUI1 [extracellular] + pmet_HMR_1297_REV [peroxisome] -> 18-COOH-(15E)-dinor-LTE4-CoA [peroxisome] + NADP+ [peroxisome]. (reversible) (No2), encoded by DECR2.
- 12.8601 prot_O15254 [extracellular] + pmet_HMR_1296 [peroxisome] -> 18-COOH-(16E)-dinor-LTE5-CoA [peroxisome] + H2O2 [peroxisome]. (No2), encoded by ACOX3.
- 12.8601 prot_Q15067 [extracellular] + pmet_HMR_1296 [peroxisome] -> 18-COOH-(16E)-dinor-LTE5-CoA [peroxisome] + H2O2 [peroxisome]. (No3), encoded by ACOX1.
- pmet_HMR_1296 [peroxisome] + 6.797e-06 prot_Q99424 [extracellular] -> 18-COOH-(16E)-dinor-LTE5-CoA [peroxisome] + H2O2 [peroxisome]. (No4), encoded by ACOX2.
- H2O + omega-COOH-dinor-LTE4-CoA -> pmet_HMR_1295_REV in the peroxisome. (reversible) (arm), encoded by ACOT7 or ACOT2 or ACOT1.
- 8.4175e-07 prot_O00154 [extracellular] + pmet_HMR_1295_REV [peroxisome] -> 18-COOH-LTE4 [peroxisome] + CoA [peroxisome] + H+ [peroxisome]. (reversible) (No1), encoded by ACOT7.
- 18-COOH-LTE4 + CoA + H+ -> pmet_HMR_1295 in the peroxisome. (arm), encoded by ACOT7 or ACOT2 or ACOT1.
- 8.4175e-07 prot_O00154 [extracellular] + pmet_HMR_1295 [peroxisome] -> H2O [peroxisome] + omega-COOH-dinor-LTE4-CoA [peroxisome]. (No1), encoded by ACOT7.
- 8.4175e-07 prot_P49753 [extracellular] + pmet_HMR_1295 [peroxisome] -> H2O [peroxisome] + omega-COOH-dinor-LTE4-CoA [peroxisome]. (No2), encoded by ACOT2.
- 8.4175e-07 prot_Q86TX2 [extracellular] + pmet_HMR_1295 [peroxisome] -> H2O [peroxisome] + omega-COOH-dinor-LTE4-CoA [peroxisome]. (No3), encoded by ACOT1.
- 8.4175e-07 prot_P49753 [extracellular] + pmet_HMR_1295_REV [peroxisome] -> 18-COOH-LTE4 [peroxisome] + CoA [peroxisome] + H+ [peroxisome]. (reversible) (No2), encoded by ACOT2.
- 8.4175e-07 prot_Q86TX2 [extracellular] + pmet_HMR_1295_REV [peroxisome] -> 18-COOH-LTE4 [peroxisome] + CoA [peroxisome] + H+ [peroxisome]. (reversible) (No3), encoded by ACOT1.
- 12.8601 prot_Q15067 [extracellular] + pmet_HMR_1291 [peroxisome] -> (18E)-20-oxo-20-CoA-LTE4 [peroxisome] + H2O2 [peroxisome]. (No2), encoded by ACOX1.
- 0.0095785 prot_O95573 [extracellular] + pmet_HMR_1290_REV [peroxisome] -> 20-COOH-LTE4-CoA [peroxisome] + AMP [peroxisome] + PPi [peroxisome]. (reversible) (No2), encoded by ACSL3.
- 0.0095785 prot_O14975 [extracellular] + pmet_HMR_1290_REV [peroxisome] -> 20-COOH-LTE4-CoA [peroxisome] + AMP [peroxisome] + PPi [peroxisome]. (reversible) (No3), encoded by SLC27A2.
- 0.0095785 prot_P33121 [extracellular] + pmet_HMR_1290_REV [peroxisome] -> 20-COOH-LTE4-CoA [peroxisome] + AMP [peroxisome] + PPi [peroxisome]. (reversible) (No4), encoded by ACSL1.
- 0.0095785 prot_Q9ULC5 [extracellular] + pmet_HMR_1290_REV [peroxisome] -> 20-COOH-LTE4-CoA [peroxisome] + AMP [peroxisome] + PPi [peroxisome]. (reversible) (No5), encoded by ACSL5.
- 7.9365e-05 prot_P30837 [extracellular] + pmet_HMR_1289 [peroxisome] -> 20-COOH-LTE4 [peroxisome] + 2 H+ [peroxisome] + NADH [peroxisome]. (No2), encoded by ALDH1B1.
- 7.9365e-05 prot_P49189 [extracellular] + pmet_HMR_1289 [peroxisome] -> 20-COOH-LTE4 [peroxisome] + 2 H+ [peroxisome] + NADH [peroxisome]. (No3), encoded by ALDH9A1.
- H2O + leukotriene A4 -> pmet_HMR_1080 in the cytosol. (arm), encoded by LTA4H or RNPEP.
- 0.00013355 prot_P09960 [extracellular] + pmet_HMR_1080 [cytosol] -> leukotriene B4 [cytosol]. (No1), encoded by LTA4H.
- leukotriene B4 + NAD+ -> pmet_HMR_1100 in the cytosol. (arm), encoded by DHRS4 or CBR3.
- 1.1292e-06 prot_Q9BTZ2 [extracellular] + pmet_HMR_1100 [cytosol] -> 12-keto-LTB4 [cytosol] + H+ [cytosol] + NADH [cytosol]. (No1), encoded by DHRS4.
- 12-keto-LTB4 + GSH -> pmet_HMR_1119 in the cytosol. (arm), encoded by MGST1 or GSTO2 or GSTP1 or MGST2 or GSTZ1 or GSTM1 or MGST3 or GSTO1 or GSTM4 or GSTA4 or GSTK1 or GSTM2.
- 2.0276e-07 prot_P10620 [extracellular] + pmet_HMR_1119 [cytosol] -> 12-oxo-c-LTB3 [cytosol]. (No1), encoded by MGST1.
- 12-oxo-c-LTB3 -> pmet_HMR_1119_REV in the cytosol. (reversible) (arm), encoded by MGST1 or GSTO2 or GSTP1 or MGST2 or GSTZ1 or GSTM1 or MGST3 or GSTO1 or GSTM4 or GSTA4 or GSTK1 or GSTM2.
- 2.8935e-08 prot_P10620 [extracellular] + pmet_HMR_1119_REV [cytosol] -> 12-keto-LTB4 [cytosol] + GSH [cytosol]. (reversible) (No1), encoded by MGST1.
- 12-keto-LTB4 [cytosol] + H+ [cytosol] + NADH [cytosol] + 3.7037e-06 prot_Q14914 [extracellular] -> 10,11-dihydro-12-oxo-LTB4 [cytosol] + NAD+ [cytosol]. (No1), encoded by PTGR1.
- 10,11-dihydro-12-oxo-LTB4 + H+ + NADPH -> pmet_HMR_1231 in the cytosol. (arm), encoded by DHRS4 or CBR3.
- 1.5518e-06 prot_Q9BTZ2 [extracellular] + pmet_HMR_1231 [cytosol] -> 10,11-dihydro-LTB4 [cytosol] + NADP+ [cytosol]. (No1), encoded by DHRS4.
- 10,11-dihydro-LTB4 + ATP + CoA -> pmet_HMR_1263_REV in the cytosol. (reversible) (arm), encoded by ACSL4 or ACSL3 or SLC27A2 or ACSL1 or ACSL5.
- 0.0095785 prot_O60488 [extracellular] + pmet_HMR_1263_REV [cytosol] -> 10,11-dihydro-LTB4-CoA [cytosol] + AMP [cytosol] + PPi [cytosol]. (reversible) (No1), encoded by ACSL4.
- 10,11-dihydro-LTB4-CoA + AMP + PPi -> pmet_HMR_1263 in the cytosol. (arm), encoded by ACSL4 or ACSL3 or SLC27A2 or ACSL1 or ACSL5.
- 0.00023148 prot_O60488 [extracellular] + pmet_HMR_1263 [cytosol] -> 10,11-dihydro-LTB4 [cytosol] + ATP [cytosol] + CoA [cytosol]. (No1), encoded by ACSL4.
- 0.00023148 prot_O95573 [extracellular] + pmet_HMR_1263 [cytosol] -> 10,11-dihydro-LTB4 [cytosol] + ATP [cytosol] + CoA [cytosol]. (No2), encoded by ACSL3.
- 0.00023148 prot_O14975 [extracellular] + pmet_HMR_1263 [cytosol] -> 10,11-dihydro-LTB4 [cytosol] + ATP [cytosol] + CoA [cytosol]. (No3), encoded by SLC27A2.
- 0.00023148 prot_P33121 [extracellular] + pmet_HMR_1263 [cytosol] -> 10,11-dihydro-LTB4 [cytosol] + ATP [cytosol] + CoA [cytosol]. (No4), encoded by ACSL1.
- 0.00023148 prot_Q9ULC5 [extracellular] + pmet_HMR_1263 [cytosol] -> 10,11-dihydro-LTB4 [cytosol] + ATP [cytosol] + CoA [cytosol]. (No5), encoded by ACSL5.
- 0.0095785 prot_O95573 [extracellular] + pmet_HMR_1263_REV [cytosol] -> 10,11-dihydro-LTB4-CoA [cytosol] + AMP [cytosol] + PPi [cytosol]. (reversible) (No2), encoded by ACSL3.
- 0.0095785 prot_O14975 [extracellular] + pmet_HMR_1263_REV [cytosol] -> 10,11-dihydro-LTB4-CoA [cytosol] + AMP [cytosol] + PPi [cytosol]. (reversible) (No3), encoded by SLC27A2.
- 0.0095785 prot_P33121 [extracellular] + pmet_HMR_1263_REV [cytosol] -> 10,11-dihydro-LTB4-CoA [cytosol] + AMP [cytosol] + PPi [cytosol]. (reversible) (No4), encoded by ACSL1.
- 0.0095785 prot_Q9ULC5 [extracellular] + pmet_HMR_1263_REV [cytosol] -> 10,11-dihydro-LTB4-CoA [cytosol] + AMP [cytosol] + PPi [cytosol]. (reversible) (No5), encoded by ACSL5.
- 1.5518e-06 prot_O75828 [extracellular] + pmet_HMR_1231 [cytosol] -> 10,11-dihydro-LTB4 [cytosol] + NADP+ [cytosol]. (No2), encoded by CBR3.
- 10,11-dihydro-12-oxo-LTB4 + H+ + NADPH -> pmet_HMR_1280_REV in the cytosol. (reversible) (arm), encoded by DHRS4 or CBR3.
- 1.5518e-06 prot_Q9BTZ2 [extracellular] + pmet_HMR_1280_REV [cytosol] -> 10,11-dihydro-12-epi-LTB4 [cytosol] + NADP+ [cytosol]. (reversible) (No1), encoded by DHRS4.
- 10,11-dihydro-12-epi-LTB4 + NADP+ -> pmet_HMR_1280 in the cytosol. (arm), encoded by DHRS4 or CBR3.
- 1.1431e-06 prot_Q9BTZ2 [extracellular] + pmet_HMR_1280 [cytosol] -> 10,11-dihydro-12-oxo-LTB4 [cytosol] + H+ [cytosol] + NADPH [cytosol]. (No1), encoded by DHRS4.
- 1.1431e-06 prot_O75828 [extracellular] + pmet_HMR_1280 [cytosol] -> 10,11-dihydro-12-oxo-LTB4 [cytosol] + H+ [cytosol] + NADPH [cytosol]. (No2), encoded by CBR3.
- 1.5518e-06 prot_O75828 [extracellular] + pmet_HMR_1280_REV [cytosol] -> 10,11-dihydro-12-epi-LTB4 [cytosol] + NADP+ [cytosol]. (reversible) (No2), encoded by CBR3.
- GSH [cytosol] + leukotriene A4 [cytosol] + 2.3148e-05 prot_Q16873 [extracellular] -> leukotriene C4 [cytosol]. (No1), encoded by LTC4S.
- H2O + leukotriene C4 -> pmet_HMR_4796 in the cytosol. (arm), encoded by GGT1 or GGT7.
- 2.4155e-07 prot_P19440 [extracellular] + pmet_HMR_4796 [cytosol] -> glutamate [cytosol] + LTD4 [cytosol]. (No1), encoded by GGT1.
- 2.4155e-07 prot_Q9UJ14 [extracellular] + pmet_HMR_4796 [cytosol] -> glutamate [cytosol] + LTD4 [cytosol]. (No2), encoded by GGT7.
- 2.8935e-08 prot_Q9H4Y5 [extracellular] + pmet_HMR_1119_REV [cytosol] -> 12-keto-LTB4 [cytosol] + GSH [cytosol]. (reversible) (No2), encoded by GSTO2.
- 2.8935e-08 prot_P09211 [extracellular] + pmet_HMR_1119_REV [cytosol] -> 12-keto-LTB4 [cytosol] + GSH [cytosol]. (reversible) (No3), encoded by GSTP1.
- 2.8935e-08 prot_Q99735 [extracellular] + pmet_HMR_1119_REV [cytosol] -> 12-keto-LTB4 [cytosol] + GSH [cytosol]. (reversible) (No4), encoded by MGST2.
- 2.8935e-08 prot_O43708 [extracellular] + pmet_HMR_1119_REV [cytosol] -> 12-keto-LTB4 [cytosol] + GSH [cytosol]. (reversible) (No5), encoded by GSTZ1.
- 2.8935e-08 prot_P09488 [extracellular] + pmet_HMR_1119_REV [cytosol] -> 12-keto-LTB4 [cytosol] + GSH [cytosol]. (reversible) (No6), encoded by GSTM1.
- 2.8935e-08 prot_O14880 [extracellular] + pmet_HMR_1119_REV [cytosol] -> 12-keto-LTB4 [cytosol] + GSH [cytosol]. (reversible) (No7), encoded by MGST3.
- 2.8935e-08 prot_P78417 [extracellular] + pmet_HMR_1119_REV [cytosol] -> 12-keto-LTB4 [cytosol] + GSH [cytosol]. (reversible) (No8), encoded by GSTO1.
- 2.8935e-08 prot_Q03013 [extracellular] + pmet_HMR_1119_REV [cytosol] -> 12-keto-LTB4 [cytosol] + GSH [cytosol]. (reversible) (No9), encoded by GSTM4.
- 2.8935e-08 prot_O15217 [extracellular] + pmet_HMR_1119_REV [cytosol] -> 12-keto-LTB4 [cytosol] + GSH [cytosol]. (reversible) (No10), encoded by GSTA4.
- 2.8935e-08 prot_Q9Y2Q3 [extracellular] + pmet_HMR_1119_REV [cytosol] -> 12-keto-LTB4 [cytosol] + GSH [cytosol]. (reversible) (No11), encoded by GSTK1.
- 2.8935e-08 prot_P28161 [extracellular] + pmet_HMR_1119_REV [cytosol] -> 12-keto-LTB4 [cytosol] + GSH [cytosol]. (reversible) (No12), encoded by GSTM2.
- 12-oxo-c-LTB3 + H+ + NADPH -> pmet_HMR_1123_REV in the cytosol. (reversible) (arm), encoded by DHRS4 or CBR3.
- 1.5518e-06 prot_Q9BTZ2 [extracellular] + pmet_HMR_1123_REV [cytosol] -> 10,11-dihydro-12R-hydroxy-LTC4 [cytosol] + NADP+ [cytosol]. (reversible) (No1), encoded by DHRS4.
- 10,11-dihydro-12R-hydroxy-LTC4 + NADP+ -> pmet_HMR_1123 in the cytosol. (arm), encoded by DHRS4 or CBR3.
- 1.1431e-06 prot_Q9BTZ2 [extracellular] + pmet_HMR_1123 [cytosol] -> 12-oxo-c-LTB3 [cytosol] + H+ [cytosol] + NADPH [cytosol]. (No1), encoded by DHRS4.
- 1.1431e-06 prot_O75828 [extracellular] + pmet_HMR_1123 [cytosol] -> 12-oxo-c-LTB3 [cytosol] + H+ [cytosol] + NADPH [cytosol]. (No2), encoded by CBR3.
- 1.5518e-06 prot_O75828 [extracellular] + pmet_HMR_1123_REV [cytosol] -> 10,11-dihydro-12R-hydroxy-LTC4 [cytosol] + NADP+ [cytosol]. (reversible) (No2), encoded by CBR3.
- 2.0276e-07 prot_Q9H4Y5 [extracellular] + pmet_HMR_1119 [cytosol] -> 12-oxo-c-LTB3 [cytosol]. (No2), encoded by GSTO2.
- 2.0276e-07 prot_P09211 [extracellular] + pmet_HMR_1119 [cytosol] -> 12-oxo-c-LTB3 [cytosol]. (No3), encoded by GSTP1.
- 2.0276e-07 prot_Q99735 [extracellular] + pmet_HMR_1119 [cytosol] -> 12-oxo-c-LTB3 [cytosol]. (No4), encoded by MGST2.
- 2.0276e-07 prot_O43708 [extracellular] + pmet_HMR_1119 [cytosol] -> 12-oxo-c-LTB3 [cytosol]. (No5), encoded by GSTZ1.
- 2.0276e-07 prot_P09488 [extracellular] + pmet_HMR_1119 [cytosol] -> 12-oxo-c-LTB3 [cytosol]. (No6), encoded by GSTM1.
- 2.0276e-07 prot_O14880 [extracellular] + pmet_HMR_1119 [cytosol] -> 12-oxo-c-LTB3 [cytosol]. (No7), encoded by MGST3.
- 2.0276e-07 prot_P78417 [extracellular] + pmet_HMR_1119 [cytosol] -> 12-oxo-c-LTB3 [cytosol]. (No8), encoded by GSTO1.
- 2.0276e-07 prot_Q03013 [extracellular] + pmet_HMR_1119 [cytosol] -> 12-oxo-c-LTB3 [cytosol]. (No9), encoded by GSTM4.
- 2.0276e-07 prot_O15217 [extracellular] + pmet_HMR_1119 [cytosol] -> 12-oxo-c-LTB3 [cytosol]. (No10), encoded by GSTA4.
- 2.0276e-07 prot_Q9Y2Q3 [extracellular] + pmet_HMR_1119 [cytosol] -> 12-oxo-c-LTB3 [cytosol]. (No11), encoded by GSTK1.
- 2.0276e-07 prot_P28161 [extracellular] + pmet_HMR_1119 [cytosol] -> 12-oxo-c-LTB3 [cytosol]. (No12), encoded by GSTM2.
- 1.1292e-06 prot_O75828 [extracellular] + pmet_HMR_1100 [cytosol] -> 12-keto-LTB4 [cytosol] + H+ [cytosol] + NADH [cytosol]. (No2), encoded by CBR3.
- pmet_HMR_1080 [cytosol] + 1.8643e-05 prot_Q9H4A4 [extracellular] -> leukotriene B4 [cytosol]. (No2), encoded by RNPEP.
- H+ + leukotriene C4 -> pmet_HMR_1084 in the extracellular. (arm), encoded by GGT1 or GGT7.
- 2.4155e-07 prot_P19440 + pmet_HMR_1084 -> 5-L-gamma-glutamyl + LTD4 in the extracellular. (No1), encoded by GGT1.
- 2.4155e-07 prot_Q9UJ14 + pmet_HMR_1084 -> 5-L-gamma-glutamyl + LTD4 in the extracellular. (No2), encoded by GGT7.
- leukotriene B4 + NAD+ -> pmet_HMR_1101 in the mitochondria. (arm), encoded by DHRS4 or CBR3.
- 1.1292e-06 prot_Q9BTZ2 [extracellular] + pmet_HMR_1101 [mitochondria] -> 12-keto-LTB4 [mitochondria] + H+ [mitochondria] + NADH [mitochondria]. (No1), encoded by DHRS4.
- 12-keto-LTB4 + GSH -> pmet_HMR_1120 in the mitochondria. (arm), encoded by MGST1 or GSTO2 or GSTP1 or MGST2 or GSTZ1 or GSTM1 or MGST3 or GSTO1 or GSTM4 or GSTA4 or GSTK1 or GSTM2.
- 2.0276e-07 prot_P10620 [extracellular] + pmet_HMR_1120 [mitochondria] -> 12-oxo-c-LTB3 [mitochondria]. (No1), encoded by MGST1.
- 12-oxo-c-LTB3 -> pmet_HMR_1120_REV in the mitochondria. (reversible) (arm), encoded by MGST1 or GSTO2 or GSTP1 or MGST2 or GSTZ1 or GSTM1 or MGST3 or GSTO1 or GSTM4 or GSTA4 or GSTK1 or GSTM2.
- 2.8935e-08 prot_P10620 [extracellular] + pmet_HMR_1120_REV [mitochondria] -> 12-keto-LTB4 [mitochondria] + GSH [mitochondria]. (reversible) (No1), encoded by MGST1.
- 2.8935e-08 prot_Q9H4Y5 [extracellular] + pmet_HMR_1120_REV [mitochondria] -> 12-keto-LTB4 [mitochondria] + GSH [mitochondria]. (reversible) (No2), encoded by GSTO2.
- 2.8935e-08 prot_P09211 [extracellular] + pmet_HMR_1120_REV [mitochondria] -> 12-keto-LTB4 [mitochondria] + GSH [mitochondria]. (reversible) (No3), encoded by GSTP1.
- 2.8935e-08 prot_Q99735 [extracellular] + pmet_HMR_1120_REV [mitochondria] -> 12-keto-LTB4 [mitochondria] + GSH [mitochondria]. (reversible) (No4), encoded by MGST2.
- 2.8935e-08 prot_O43708 [extracellular] + pmet_HMR_1120_REV [mitochondria] -> 12-keto-LTB4 [mitochondria] + GSH [mitochondria]. (reversible) (No5), encoded by GSTZ1.
- 2.8935e-08 prot_P09488 [extracellular] + pmet_HMR_1120_REV [mitochondria] -> 12-keto-LTB4 [mitochondria] + GSH [mitochondria]. (reversible) (No6), encoded by GSTM1.
- 2.8935e-08 prot_O14880 [extracellular] + pmet_HMR_1120_REV [mitochondria] -> 12-keto-LTB4 [mitochondria] + GSH [mitochondria]. (reversible) (No7), encoded by MGST3.
- 2.8935e-08 prot_P78417 [extracellular] + pmet_HMR_1120_REV [mitochondria] -> 12-keto-LTB4 [mitochondria] + GSH [mitochondria]. (reversible) (No8), encoded by GSTO1.
- 2.8935e-08 prot_Q03013 [extracellular] + pmet_HMR_1120_REV [mitochondria] -> 12-keto-LTB4 [mitochondria] + GSH [mitochondria]. (reversible) (No9), encoded by GSTM4.
- 2.8935e-08 prot_O15217 [extracellular] + pmet_HMR_1120_REV [mitochondria] -> 12-keto-LTB4 [mitochondria] + GSH [mitochondria]. (reversible) (No10), encoded by GSTA4.
- 2.8935e-08 prot_Q9Y2Q3 [extracellular] + pmet_HMR_1120_REV [mitochondria] -> 12-keto-LTB4 [mitochondria] + GSH [mitochondria]. (reversible) (No11), encoded by GSTK1.
- 2.8935e-08 prot_P28161 [extracellular] + pmet_HMR_1120_REV [mitochondria] -> 12-keto-LTB4 [mitochondria] + GSH [mitochondria]. (reversible) (No12), encoded by GSTM2.
- 12-oxo-c-LTB3 + H+ + NADPH -> pmet_HMR_1124_REV in the mitochondria. (reversible) (arm), encoded by DHRS4 or CBR3.
- 1.5518e-06 prot_Q9BTZ2 [extracellular] + pmet_HMR_1124_REV [mitochondria] -> 10,11-dihydro-12R-hydroxy-LTC4 [mitochondria] + NADP+ [mitochondria]. (reversible) (No1), encoded by DHRS4.
- 10,11-dihydro-12R-hydroxy-LTC4 + NADP+ -> pmet_HMR_1124 in the mitochondria. (arm), encoded by DHRS4 or CBR3.
- 1.1431e-06 prot_Q9BTZ2 [extracellular] + pmet_HMR_1124 [mitochondria] -> 12-oxo-c-LTB3 [mitochondria] + H+ [mitochondria] + NADPH [mitochondria]. (No1), encoded by DHRS4.
- 1.1431e-06 prot_O75828 [extracellular] + pmet_HMR_1124 [mitochondria] -> 12-oxo-c-LTB3 [mitochondria] + H+ [mitochondria] + NADPH [mitochondria]. (No2), encoded by CBR3.
- 1.5518e-06 prot_O75828 [extracellular] + pmet_HMR_1124_REV [mitochondria] -> 10,11-dihydro-12R-hydroxy-LTC4 [mitochondria] + NADP+ [mitochondria]. (reversible) (No2), encoded by CBR3.
- 2.0276e-07 prot_Q9H4Y5 [extracellular] + pmet_HMR_1120 [mitochondria] -> 12-oxo-c-LTB3 [mitochondria]. (No2), encoded by GSTO2.
- 2.0276e-07 prot_P09211 [extracellular] + pmet_HMR_1120 [mitochondria] -> 12-oxo-c-LTB3 [mitochondria]. (No3), encoded by GSTP1.
- 2.0276e-07 prot_Q99735 [extracellular] + pmet_HMR_1120 [mitochondria] -> 12-oxo-c-LTB3 [mitochondria]. (No4), encoded by MGST2.
- 2.0276e-07 prot_O43708 [extracellular] + pmet_HMR_1120 [mitochondria] -> 12-oxo-c-LTB3 [mitochondria]. (No5), encoded by GSTZ1.
- 2.0276e-07 prot_P09488 [extracellular] + pmet_HMR_1120 [mitochondria] -> 12-oxo-c-LTB3 [mitochondria]. (No6), encoded by GSTM1.
- 2.0276e-07 prot_O14880 [extracellular] + pmet_HMR_1120 [mitochondria] -> 12-oxo-c-LTB3 [mitochondria]. (No7), encoded by MGST3.
- 2.0276e-07 prot_P78417 [extracellular] + pmet_HMR_1120 [mitochondria] -> 12-oxo-c-LTB3 [mitochondria]. (No8), encoded by GSTO1.
- 2.0276e-07 prot_Q03013 [extracellular] + pmet_HMR_1120 [mitochondria] -> 12-oxo-c-LTB3 [mitochondria]. (No9), encoded by GSTM4.
- 2.0276e-07 prot_O15217 [extracellular] + pmet_HMR_1120 [mitochondria] -> 12-oxo-c-LTB3 [mitochondria]. (No10), encoded by GSTA4.
- 2.0276e-07 prot_Q9Y2Q3 [extracellular] + pmet_HMR_1120 [mitochondria] -> 12-oxo-c-LTB3 [mitochondria]. (No11), encoded by GSTK1.
- 2.0276e-07 prot_P28161 [extracellular] + pmet_HMR_1120 [mitochondria] -> 12-oxo-c-LTB3 [mitochondria]. (No12), encoded by GSTM2.
- 1.1292e-06 prot_O75828 [extracellular] + pmet_HMR_1101 [mitochondria] -> 12-keto-LTB4 [mitochondria] + H+ [mitochondria] + NADH [mitochondria]. (No2), encoded by CBR3.
- leukotriene B4 + NADP+ -> pmet_HMR_1102 in the mitochondria. (arm), encoded by DHRS4 or CBR3.
- 1.1431e-06 prot_Q9BTZ2 [extracellular] + pmet_HMR_1102 [mitochondria] -> 12-keto-LTB4 [mitochondria] + H+ [mitochondria] + NADPH [mitochondria]. (No1), encoded by DHRS4.
- 1.1431e-06 prot_O75828 [extracellular] + pmet_HMR_1102 [mitochondria] -> 12-keto-LTB4 [mitochondria] + H+ [mitochondria] + NADPH [mitochondria]. (No2), encoded by CBR3.
- leukotriene B4 + NAD+ -> pmet_HMR_1103 in the endoplasmic reticulum. (arm), encoded by DHRS4 or CBR3.
- 1.1292e-06 prot_Q9BTZ2 [extracellular] + pmet_HMR_1103 [endoplasmic reticulum] -> 12-keto-LTB4 [endoplasmic reticulum] + H+ [endoplasmic reticulum] + NADH [endoplasmic reticulum]. (No1), encoded by DHRS4.
- 12-keto-LTB4 + GSH -> pmet_HMR_1121 in the endoplasmic reticulum. (arm), encoded by MGST1 or GSTO2 or GSTP1 or MGST2 or GSTZ1 or GSTM1 or MGST3 or GSTO1 or GSTM4 or GSTA4 or GSTK1 or GSTM2.
- 2.0276e-07 prot_P10620 [extracellular] + pmet_HMR_1121 [endoplasmic reticulum] -> 12-oxo-c-LTB3 [endoplasmic reticulum]. (No1), encoded by MGST1.
- 12-oxo-c-LTB3 -> pmet_HMR_1121_REV in the endoplasmic reticulum. (reversible) (arm), encoded by MGST1 or GSTO2 or GSTP1 or MGST2 or GSTZ1 or GSTM1 or MGST3 or GSTO1 or GSTM4 or GSTA4 or GSTK1 or GSTM2.
- 2.8935e-08 prot_P10620 [extracellular] + pmet_HMR_1121_REV [endoplasmic reticulum] -> 12-keto-LTB4 [endoplasmic reticulum] + GSH [endoplasmic reticulum]. (reversible) (No1), encoded by MGST1.
- 2.8935e-08 prot_Q9H4Y5 [extracellular] + pmet_HMR_1121_REV [endoplasmic reticulum] -> 12-keto-LTB4 [endoplasmic reticulum] + GSH [endoplasmic reticulum]. (reversible) (No2), encoded by GSTO2.
- 2.8935e-08 prot_P09211 [extracellular] + pmet_HMR_1121_REV [endoplasmic reticulum] -> 12-keto-LTB4 [endoplasmic reticulum] + GSH [endoplasmic reticulum]. (reversible) (No3), encoded by GSTP1.
- 2.8935e-08 prot_Q99735 [extracellular] + pmet_HMR_1121_REV [endoplasmic reticulum] -> 12-keto-LTB4 [endoplasmic reticulum] + GSH [endoplasmic reticulum]. (reversible) (No4), encoded by MGST2.
- 2.8935e-08 prot_O43708 [extracellular] + pmet_HMR_1121_REV [endoplasmic reticulum] -> 12-keto-LTB4 [endoplasmic reticulum] + GSH [endoplasmic reticulum]. (reversible) (No5), encoded by GSTZ1.
- 2.8935e-08 prot_P09488 [extracellular] + pmet_HMR_1121_REV [endoplasmic reticulum] -> 12-keto-LTB4 [endoplasmic reticulum] + GSH [endoplasmic reticulum]. (reversible) (No6), encoded by GSTM1.
- 2.8935e-08 prot_O14880 [extracellular] + pmet_HMR_1121_REV [endoplasmic reticulum] -> 12-keto-LTB4 [endoplasmic reticulum] + GSH [endoplasmic reticulum]. (reversible) (No7), encoded by MGST3.
- 2.8935e-08 prot_P78417 [extracellular] + pmet_HMR_1121_REV [endoplasmic reticulum] -> 12-keto-LTB4 [endoplasmic reticulum] + GSH [endoplasmic reticulum]. (reversible) (No8), encoded by GSTO1.
- 2.8935e-08 prot_Q03013 [extracellular] + pmet_HMR_1121_REV [endoplasmic reticulum] -> 12-keto-LTB4 [endoplasmic reticulum] + GSH [endoplasmic reticulum]. (reversible) (No9), encoded by GSTM4.
- 2.8935e-08 prot_O15217 [extracellular] + pmet_HMR_1121_REV [endoplasmic reticulum] -> 12-keto-LTB4 [endoplasmic reticulum] + GSH [endoplasmic reticulum]. (reversible) (No10), encoded by GSTA4.
- 2.8935e-08 prot_Q9Y2Q3 [extracellular] + pmet_HMR_1121_REV [endoplasmic reticulum] -> 12-keto-LTB4 [endoplasmic reticulum] + GSH [endoplasmic reticulum]. (reversible) (No11), encoded by GSTK1.
- 2.8935e-08 prot_P28161 [extracellular] + pmet_HMR_1121_REV [endoplasmic reticulum] -> 12-keto-LTB4 [endoplasmic reticulum] + GSH [endoplasmic reticulum]. (reversible) (No12), encoded by GSTM2.
- 2.0276e-07 prot_Q9H4Y5 [extracellular] + pmet_HMR_1121 [endoplasmic reticulum] -> 12-oxo-c-LTB3 [endoplasmic reticulum]. (No2), encoded by GSTO2.
- 2.0276e-07 prot_P09211 [extracellular] + pmet_HMR_1121 [endoplasmic reticulum] -> 12-oxo-c-LTB3 [endoplasmic reticulum]. (No3), encoded by GSTP1.
- 2.0276e-07 prot_Q99735 [extracellular] + pmet_HMR_1121 [endoplasmic reticulum] -> 12-oxo-c-LTB3 [endoplasmic reticulum]. (No4), encoded by MGST2.
- 2.0276e-07 prot_O43708 [extracellular] + pmet_HMR_1121 [endoplasmic reticulum] -> 12-oxo-c-LTB3 [endoplasmic reticulum]. (No5), encoded by GSTZ1.
- 2.0276e-07 prot_P09488 [extracellular] + pmet_HMR_1121 [endoplasmic reticulum] -> 12-oxo-c-LTB3 [endoplasmic reticulum]. (No6), encoded by GSTM1.
- 2.0276e-07 prot_O14880 [extracellular] + pmet_HMR_1121 [endoplasmic reticulum] -> 12-oxo-c-LTB3 [endoplasmic reticulum]. (No7), encoded by MGST3.
- 2.0276e-07 prot_P78417 [extracellular] + pmet_HMR_1121 [endoplasmic reticulum] -> 12-oxo-c-LTB3 [endoplasmic reticulum]. (No8), encoded by GSTO1.
- 2.0276e-07 prot_Q03013 [extracellular] + pmet_HMR_1121 [endoplasmic reticulum] -> 12-oxo-c-LTB3 [endoplasmic reticulum]. (No9), encoded by GSTM4.
- 2.0276e-07 prot_O15217 [extracellular] + pmet_HMR_1121 [endoplasmic reticulum] -> 12-oxo-c-LTB3 [endoplasmic reticulum]. (No10), encoded by GSTA4.
- 2.0276e-07 prot_Q9Y2Q3 [extracellular] + pmet_HMR_1121 [endoplasmic reticulum] -> 12-oxo-c-LTB3 [endoplasmic reticulum]. (No11), encoded by GSTK1.
- 2.0276e-07 prot_P28161 [extracellular] + pmet_HMR_1121 [endoplasmic reticulum] -> 12-oxo-c-LTB3 [endoplasmic reticulum]. (No12), encoded by GSTM2.
- 1.1292e-06 prot_O75828 [extracellular] + pmet_HMR_1103 [endoplasmic reticulum] -> 12-keto-LTB4 [endoplasmic reticulum] + H+ [endoplasmic reticulum] + NADH [endoplasmic reticulum]. (No2), encoded by CBR3.
- leukotriene B4 + NADP+ -> pmet_HMR_1105 in the peroxisome. (arm), encoded by DHRS4 or CBR3.
- 1.1431e-06 prot_Q9BTZ2 [extracellular] + pmet_HMR_1105 [peroxisome] -> 12-keto-LTB4 [peroxisome] + H+ [peroxisome] + NADPH [peroxisome]. (No1), encoded by DHRS4.
- 12-keto-LTB4 + GSH -> pmet_HMR_1122 in the peroxisome. (arm), encoded by MGST1 or GSTO2 or GSTP1 or MGST2 or GSTZ1 or GSTM1 or MGST3 or GSTO1 or GSTM4 or GSTA4 or GSTK1 or GSTM2.
- 2.0276e-07 prot_P10620 [extracellular] + pmet_HMR_1122 [peroxisome] -> 12-oxo-c-LTB3 [peroxisome]. (No1), encoded by MGST1.
- 12-oxo-c-LTB3 -> pmet_HMR_1122_REV in the peroxisome. (reversible) (arm), encoded by MGST1 or GSTO2 or GSTP1 or MGST2 or GSTZ1 or GSTM1 or MGST3 or GSTO1 or GSTM4 or GSTA4 or GSTK1 or GSTM2.
- 2.8935e-08 prot_P10620 [extracellular] + pmet_HMR_1122_REV [peroxisome] -> 12-keto-LTB4 [peroxisome] + GSH [peroxisome]. (reversible) (No1), encoded by MGST1.
- 2.8935e-08 prot_Q9H4Y5 [extracellular] + pmet_HMR_1122_REV [peroxisome] -> 12-keto-LTB4 [peroxisome] + GSH [peroxisome]. (reversible) (No2), encoded by GSTO2.
- 2.8935e-08 prot_P09211 [extracellular] + pmet_HMR_1122_REV [peroxisome] -> 12-keto-LTB4 [peroxisome] + GSH [peroxisome]. (reversible) (No3), encoded by GSTP1.
- 2.8935e-08 prot_Q99735 [extracellular] + pmet_HMR_1122_REV [peroxisome] -> 12-keto-LTB4 [peroxisome] + GSH [peroxisome]. (reversible) (No4), encoded by MGST2.
- 2.8935e-08 prot_O43708 [extracellular] + pmet_HMR_1122_REV [peroxisome] -> 12-keto-LTB4 [peroxisome] + GSH [peroxisome]. (reversible) (No5), encoded by GSTZ1.
- 2.8935e-08 prot_P09488 [extracellular] + pmet_HMR_1122_REV [peroxisome] -> 12-keto-LTB4 [peroxisome] + GSH [peroxisome]. (reversible) (No6), encoded by GSTM1.
- 2.8935e-08 prot_O14880 [extracellular] + pmet_HMR_1122_REV [peroxisome] -> 12-keto-LTB4 [peroxisome] + GSH [peroxisome]. (reversible) (No7), encoded by MGST3.
- 2.8935e-08 prot_P78417 [extracellular] + pmet_HMR_1122_REV [peroxisome] -> 12-keto-LTB4 [peroxisome] + GSH [peroxisome]. (reversible) (No8), encoded by GSTO1.
- 2.8935e-08 prot_Q03013 [extracellular] + pmet_HMR_1122_REV [peroxisome] -> 12-keto-LTB4 [peroxisome] + GSH [peroxisome]. (reversible) (No9), encoded by GSTM4.
- 2.8935e-08 prot_O15217 [extracellular] + pmet_HMR_1122_REV [peroxisome] -> 12-keto-LTB4 [peroxisome] + GSH [peroxisome]. (reversible) (No10), encoded by GSTA4.
- 2.8935e-08 prot_Q9Y2Q3 [extracellular] + pmet_HMR_1122_REV [peroxisome] -> 12-keto-LTB4 [peroxisome] + GSH [peroxisome]. (reversible) (No11), encoded by GSTK1.
- 2.8935e-08 prot_P28161 [extracellular] + pmet_HMR_1122_REV [peroxisome] -> 12-keto-LTB4 [peroxisome] + GSH [peroxisome]. (reversible) (No12), encoded by GSTM2.
- 12-oxo-c-LTB3 + H+ + NADPH -> pmet_HMR_1125_REV in the peroxisome. (reversible) (arm), encoded by DHRS4 or CBR3.
- 1.5518e-06 prot_Q9BTZ2 [extracellular] + pmet_HMR_1125_REV [peroxisome] -> 10,11-dihydro-12R-hydroxy-LTC4 [peroxisome] + NADP+ [peroxisome]. (reversible) (No1), encoded by DHRS4.
- 10,11-dihydro-12R-hydroxy-LTC4 + NADP+ -> pmet_HMR_1125 in the peroxisome. (arm), encoded by DHRS4 or CBR3.
- 1.1431e-06 prot_Q9BTZ2 [extracellular] + pmet_HMR_1125 [peroxisome] -> 12-oxo-c-LTB3 [peroxisome] + H+ [peroxisome] + NADPH [peroxisome]. (No1), encoded by DHRS4.

Subsystem: Leukotriene metabolism